iCTH669 (jonathanrsr/ChE-411-Project): Biosynthesis of steroids
Organism: an organism or community that the file does not name
4 reactions and 5 genes.
The model file names no subsystems; reactions are grouped by the subsystem or pathway that their identifiers have in BiGG, VMH, KEGG or MetaCyc, so a group may be only a fragment of its pathway.

reaction | equation | compartment | EC | gene rule | PMID
MCS: 2-C-methyl-D-erythritol 2,4-cyclodiphosphate synthase | 2 phospho 4 cytidine5 diphospho 2 C methyl D erythritol c => 2 C methyl D erythritol2 4 cyclodiphosphate c + CMP_c | cytosol | 4.6.1.12 | GenBank_2C__methyl__D__erythritol_2,4__cyclodiphosphate_synthase_Clo1313_0497 or GenBank_Pectate_lyase/Amb_allergen_Clo1313_0501 | -
DXRI: 1-deoxy-D-xylulose-5-phosphate reductoisomerase | 1 deoxy D xylulose5 phosphate c + H plus c + NADPH_c => 2 C methyl D erythritol4 phosphate c + NADP_c | cytosol | 1.1.1.267 | GenBank_1__deoxy__D__xylulose_5__phosphate_reductoisomerase_Clo1313_1216 | -
CMS: 2-C-methyl-D-erythritol 4-phosphate cytidylyltransferase | 2 C methyl D erythritol4 phosphate c + CTP_c + H plus c => 4 cytidine5 diphospho 2 C methyl D erythritol c + PPi_c | cytosol | 2.7.7.60 | GenBank_2__C__methyl__D__erythritol_4__phosphate_cytidylyltransferase_Clo1313_0492 | -
IDS2: Dimethylallyl-diphosphate synthase | 1 Hydroxy 2 methyl 2 butenyl 4 diphosphate c + NADPH_c + H plus c => DMAPP_c + H2O_c + NADP_c | cytosol | 1.17.1.2 | GenBank_hydroxymethylbutenyl_pyrophosphate_reductase_Clo1313_1510 | -

Genes: GenBank_2__C__methyl__D__erythritol_4__phosphate_cytidylyltransferase_Clo1313_0492, GenBank_2C__methyl__D__erythritol_2,4__cyclodiphosphate_synthase_Clo1313_0497, GenBank_Pectate_lyase/Amb_allergen_Clo1313_0501, GenBank_1__deoxy__D__xylulose_5__phosphate_reductoisomerase_Clo1313_1216, GenBank_hydroxymethylbutenyl_pyrophosphate_reductase_Clo1313_1510